One subsystem of SRR22360815_bin.18 (ParkinsonLab/Chicken_microbiome), a genome-scale metabolic model of an organism or community that the file does not name: 9 reactions and 1 gene.
The model file names no subsystems; reactions are grouped by the subsystem or pathway that their identifiers have in BiGG, VMH, KEGG or MetaCyc, so a group may be only a fragment of its pathway.

1. D-Fructose 6-phosphate:D-glyceraldehyde-3-phosphate glycolaldehyde transferase, EC 2.2.1.1
   D-fructose-6-phosphate + Glyceraldehyde3-phosphate ⇌ D-Xylulose5-phosphate + D-Erythrose4-phosphate  (cytosol)
   Genes: k141_110881_2501_558

2. Sedoheptulose-7-phosphate:D-glyceraldehyde-3-phosphate glycolaldehyde transferase, EC 2.2.1.1
   Glyceraldehyde3-phosphate + Sedoheptulose7-phosphate ⇌ ribose-5-phosphate + D-Xylulose5-phosphate  (cytosol)
   Genes: k141_110881_2501_558

3. sedoheptulose-7-phosphate:D-glyceraldehyde-3-phosphate glycolaldehydetransferase, EC 2.2.1.1
   ribose-5-phosphate + Aminofructose 6-phosphate ⇌ Sedoheptulose7-phosphate + Iminoerythrose 4-phosphate  (cytosol)
   Genes: k141_110881_2501_558

4. D-Sedoheptulose-7-phosphate:thiamin diphosphate glycolaldehydetransferase, EC 2.2.1.1
   Sedoheptulose7-phosphate + TPP ⇌ ribose-5-phosphate + 2-(1,2-Dihydroxyethyl)-TPP  (cytosol)
   Genes: k141_110881_2501_558

5. D-xylulose-5-phosphate:thiamin diphosphate glycolaldehydetransferase, EC 2.2.1.1
   D-Xylulose5-phosphate + TPP ⇌ Glyceraldehyde3-phosphate + 2-(1,2-Dihydroxyethyl)-TPP  (cytosol)
   Genes: k141_110881_2501_558

6. Sedoheptulose-7-phosphate:D-glyceraldehyde-3-phosphate glycolaldehyde transferase, EC 2.2.1.1
   Glyceraldehyde3-phosphate + Sedoheptulose7-phosphate ⇌ D-Xylulose5-phosphate + alpha-D-Ribose 5-phosphate  (cytosol)
   Genes: k141_110881_2501_558

7. beta-D-Fructose 6-phosphate:D-glyceraldehyde-3-phosphate glycolaldehyde transferase, EC 2.2.1.1
   Glyceraldehyde3-phosphate + 6-O-phosphonato-beta-D-fructofuranose ⇌ D-Xylulose5-phosphate + D-Erythrose4-phosphate  (cytosol)
   Genes: k141_110881_2501_558

8. sedoheptulose-7-phosphate:D-glyceraldehyde-3-phosphate glycolaldehydetransferase, EC 2.2.1.1
   Aminofructose 6-phosphate + alpha-D-Ribose 5-phosphate ⇌ Sedoheptulose7-phosphate + Iminoerythrose 4-phosphate  (cytosol)
   Genes: k141_110881_2501_558

9. D-Sedoheptulose-7-phosphate:thiamin diphosphate glycolaldehydetransferase, EC 2.2.1.1
   Sedoheptulose7-phosphate + TPP ⇌ 2-(1,2-Dihydroxyethyl)-TPP + alpha-D-Ribose 5-phosphate  (cytosol)
   Genes: k141_110881_2501_558

Subsystem: pentose phosphate pathway (non-oxidative branch) II